One subsystem of AGORA2 Escherichia coli KTE225, a genome-scale metabolic model of Escherichia coli KTE225, version 2.01: 86 reactions and 73 genes.

reaction | equation | compartment | EC | gene rule | PMID
2,3-Cyclic UMP 3-nucleotidohydrolase | 2,3-cyclic UMP(1-) + Water → 3-UMP(2-) + proton | cytosol | 3.1.4.16 | A17O_RS19310 | -
2,3-Cyclic CMP 3-nucleotidohydrolase | 2,3-Cyclic CMP + Water → 3-cmp + proton | cytosol | 3.1.4.16 | A17O_RS19310 | -
2,3-Cyclic AMP 3-nucleotidohydrolase | 2,3-Cyclic AMP + Water → 3-AMP(2-) + proton | cytosol | 3.1.4.16 | A17O_RS19310 | -
2,3-Cyclic GMP 3-nucleotidohydrolase | 2,3-Cyclic GMP + Water → 3-GMP + proton | cytosol | 3.1.4.16 | A17O_RS19310 | -
Adenylate Kinase | AMP + ATP ⇌ 2 ADP | cytosol | 2.7.4.3 | 1181771.3.1779_17.peg | -
Adentylate Kinase (GTP) | AMP + GTP ⇌ ADP + GDP | cytosol | 2.7.4.10, 2.7.4.4 | 1181771.3.1779_17.peg | -
Adenylate Cyclase | ATP → 3,5-cyclic AMP(1-) + Diphosphate | cytosol | 4.6.1.1 | (A17O_RS01625 or WP_000281696.1 or A17O_RS21325) or (A17O_RS21325 or A17O_RS01625 or WP_000281696.1) | -
3, 5-Cyclic-Nucleotide Phosphodiesterase | 3,5-cyclic AMP(1-) + Water → AMP + proton | cytosol | 3.1.4.17, 3.1.4.53 | A17O_RS01725 | -
ADPribose Diphosphatase | ADPribose + Water → AMP + 2 proton + alpha-D-Ribose 5-phosphate | cytosol | 3.6.1.13 | WP_000917117.1 or A17O_RS01715 | -
AMP nucleosidase | AMP + Water → Adenine + alpha-D-Ribose 5-phosphate | cytosol | 3.2.2.4 | A17O_RS07410 or WP_001060231.1 | -
adenine deaminase | Adenine + Water + proton → Hypoxanthine + Ammonium | cytosol | 3.5.4.2 | WP_001065715.1 or A17O_RS22000 | -
hypoxanthine dehydrogenase | Water + Hypoxanthine + Nicotinamide adenine dinucleotide → proton + Nicotinamide adenine dinucleotide - reduced + Xanthine | cytosol | 1.17.1.4 | A17O_RS16620 or A17O_RS02745 or A17O_RS02740 or A17O_RS02735 | -
Purine-Nucleoside Phosphorylase (Xanthosine) | hydrogenphosphate + xanthosine ⇌ alpha-D-Ribose 1-phosphate + Xanthine | cytosol | 2.4.2.-, 2.4.2.1 | A17O_RS18270 or WP_000224877.1 | -
Purine-Nucleoside Phosphorylase (Adenosine) | Adenosine + hydrogenphosphate ⇌ Adenine + alpha-D-Ribose 1-phosphate | cytosol | 2.4.2.1 | A17O_RS18270 or WP_000224877.1 | -
Ap4A hydrolase | P(1),P(4)-bis(5-adenosyl) tetraphosphate(4-) + Water → 2 ADP + 2 proton | cytosol | 3.6.1.41 | A17O_RS17925 | -
3, 5-Bisphosphate Nucleotidase | Water + adenosine 3,5-bismonophosphate(4-) → AMP + hydrogenphosphate | cytosol | 3.1.3.7, 3.1.3.97 | A17O_RS19305 | -
3,5-Cyclic-nucleotide 5-nucleotidohydrolase | 3,5-Cyclic nucleotide + Water ⇌ Nucleoside 5-phosphate | cytosol | - | A17O_RS01725 | -
ATPcytidine 5-Phosphotransferase | ATP + Cytidine → ADP + CMP + proton | cytosol | 2.7.1.213, 2.7.1.48 | A17O_RS06835 or WP_001295424.1 or (A17O_RS03120 or WP_000808352.1) | -
cytidine kinase (GTP) | Cytidine + GTP → CMP + GDP + proton | cytosol | 2.7.1.213, 2.7.1.48 | A17O_RS06835 or WP_001295424.1 or (A17O_RS03120 or WP_000808352.1) | -
Cytidylate Kinase (CMP) | ATP + CMP ⇌ ADP + CDP | cytosol | 2.7.4.14, 2.7.4.25 | A17O_RS13330 or WP_000125016.1 | -
adenylate kinase (CTP) | AMP + CTP ⇌ ADP + CDP | cytosol | - | 1181771.3.1779_17.peg | -
Nucleoside-Diphosphate Kinase (ATP:CDP) | ATP + CDP ⇌ ADP + CTP | cytosol | 2.7.4.6 | A17O_RS04515 or WP_000963837.1 | -
dCTP deaminase | CTP + Water + proton → Ammonium + UTP | cytosol | 3.5.4.13 | WP_001234777.1 or A17O_RS06840 | -
CTP Synthase (NH3) | ATP + Ammonium + UTP → ADP + CTP + 2 proton + hydrogenphosphate | cytosol | 6.3.4.2 | A17O_RS03225 or (WP_000207680.1 or A17O_RS01055) | -
ribonucleoside-triphosphate reductase (CTP) | CTP + Reduced thioredoxin → dCTP + Water + Oxidized thioredoxin | cytosol | 1.17.4.2 | A17O_RS19210 | -
adenylate kinase (dCTP) | AMP + dCTP ⇌ ADP + dCDP | cytosol | - | 1181771.3.1779_17.peg | -
Cytidylate Kinase (dCMP) | ATP + dCMP ⇌ ADP + dCDP | cytosol | 2.7.4.13, 2.7.4.14, 2.7.4.25 | A17O_RS13330 or WP_000125016.1 | -
Nucleoside-Diphosphate Kinase (ATP:dCDP) | ATP + dCDP ⇌ ADP + dCTP | cytosol | 2.7.4.6 | A17O_RS04515 or WP_000963837.1 | -
dCTP deaminase | dCTP + Water + proton → dUTP + Ammonium | cytosol | 3.5.4.13 | WP_001234777.1 or A17O_RS06840 | -
adenylate kinase (dUTP) | AMP + dUTP ⇌ ADP + dUDP | cytosol | - | 1181771.3.1779_17.peg | -
Nucleoside-Diphosphate Kinase (ATP:dUDP) | ATP + dUDP ⇌ ADP + dUTP | cytosol | 2.7.4.6 | A17O_RS04515 or WP_000963837.1 | -
ATP:dUMP Phosphotransferase | ATP + dUMP ⇌ ADP + dUDP | cytosol | 3.2.1.18 | A17O_RS22140 or WP_001295237.1 or A17O_RS19910 | -
UTPcytidine 5-phosphotransferase | Cytidine + UTP → CMP + proton + UDP | cytosol | 2.7.1.48 | A17O_RS06835 or WP_001295424.1 or (A17O_RS03120 or WP_000808352.1) | -
Nucleoside-Diphosphate Kinase (ATP:UDP) | ATP + UDP ⇌ ADP + UTP | cytosol | 2.7.4.6 | 1181771.3.4111_16.peg | -
ribonucleoside-triphosphate reductase (UTP) | Reduced thioredoxin + UTP → dUTP + Water + Oxidized thioredoxin | cytosol | 1.17.4.2 | A17O_RS19210 | -
Uridine triphosphate:AMP phosphotransferase | AMP + UTP ⇌ ADP + UDP | cytosol | 2.7.4.10 | 1181771.3.1779_17.peg | -
Ribonucleoside-Diphosphate Reductase (CDP) | CDP + Reduced thioredoxin → dCDP + Water + Oxidized thioredoxin | cytosol | 1.17.4.1 | A17O_RS05800 or (A17O_RS03760 and A17O_RS03750 and A17O_RS03755) or A17O_RS05805 | -
Deoxyguanylate Kinase (dGMP:ATP) | ATP + dGMP ⇌ ADP + dGDP | cytosol | 2.7.4.12, 2.7.4.13, 2.7.4.8 | (A17O_RS19910 or A17O_RS22140 or WP_001295237.1) or (A17O_RS19910 or A17O_RS22140 or WP_001295237.1) | -
adenylate kinase (dGTP) | AMP + dGTP ⇌ ADP + dGDP | cytosol | - | 1181771.3.1779_17.peg | -
Nucleoside-Diphosphate Kinase (ATP:dGDP) | ATP + dGDP ⇌ ADP + dGTP | cytosol | 2.7.4.6 | A17O_RS04515 or WP_000963837.1 | -
Nucleoside triphosphate tripolyhydrolase | dGTP + Water → Deoxyguanosine + triphosphate(5-) | cytosol | 3.1.5.1 | WP_000057068.1 | -
adenylate kinase (Inorganic triphosphate) | AMP + triphosphate(5-) ⇌ ADP + Diphosphate | cytosol | 2.7.4.3 | A17O_RS15685 or WP_001220233.1 | -
Deoxyuridine Kinase (ATP:Deoxyuridine) | ATP + Deoxyuridine → ADP + dUMP + proton | cytosol | 2.7.1.145, 2.7.1.21 | (WP_000068076.1 or A17O_RS11555) or WP_001173673.1 | -
Thymidylate Synthase | dUMP + 5,10-Methylenetetrahydrofolate → 7,8-Dihydrofolate + dTMP | cytosol | 2.1.1.45 | 1181771.3.4431_20.peg | -
DTMP Kinase | ATP + dTMP → ADP + dTDP | cytosol | 2.7.4.12, 2.7.4.13, 2.7.4.9 | A17O_RS12500 or WP_001257002.1 | -
adenylate kinase (dTTP) | AMP + dTTP ⇌ ADP + dTDP | cytosol | - | 1181771.3.1779_17.peg | -
Nucleoside-Diphosphate Kinase (ATP:dTDP) | ATP + dTDP ⇌ ADP + dTTP | cytosol | 2.7.4.6 | A17O_RS04515 or WP_000963837.1 | -
Deoxyuridine Phosphorylase | Deoxyuridine + hydrogenphosphate ⇌ 2-Deoxy-D-ribose 1-phosphate + uracil | cytosol | 2.4.2.1, 2.4.2.2, 2.4.2.3, 2.4.2.4 | A17O_RS18270 or WP_000224877.1 | -
guanosine-5-triphosphate,3-diphosphate diphosphatase | Guanosine 3-diphosphate 5-triphosphate + Water → proton + hydrogenphosphate + Guanosine 3,5-bis(diphosphate) | cytosol | 3.6.1.40 | A17O_RS21470 or WP_001309088.1 | -
guanosine-3,5-bis(diphosphate) 3-diphosphatase | Water + Guanosine 3,5-bis(diphosphate) → GDP + Diphosphate | cytosol | 3.1.7.2 | A17O_RS22130 or A17O_RS03215 | -
Inosine hydrolase | Water + Inosine → Hypoxanthine + D-ribose | cytosol | 3.2.2.8 | A17O_RS18020 or A17O_RS06165 | -
Nucleoside-Diphosphate Kinase (ATP:GDP) | ATP + GDP ⇌ ADP + GTP | cytosol | 2.7.4.6 | A17O_RS04515 or WP_000963837.1 | -
Nucleoside-Diphosphate Kinase (ATP:DIDP) | ATP + dIDP ⇌ ADP + dITP(4-) | cytosol | 2.7.4.6 | WP_000963837.1 | -
ATP:nucleoside-phosphate phosphotransferase | ATP + Nucleoside phosphate ⇌ ADP + Nucleoside diphosphate | cytosol | - | A17O_RS22140 or WP_001295237.1 or A17O_RS19910 | -
5-Nucleotidase (dAMP) | dAMP(2-) + Water → 2-deoxyadenosine + hydrogenphosphate | cytosol | 3.1.3.5, 3.1.3.89 | A17O_RS15655 or A17O_RS20675 | -
Deoxyadenosine Deaminase | 2-deoxyadenosine + Water + proton → Deoxyinosine + Ammonium | cytosol | 3.5.4.4 | WP_000567490.1 or A17O_RS09525 | -
5-Nucleotidase (AMP) | AMP + Water → Adenosine + hydrogenphosphate | cytosol | 3.1.3.5 | A17O_RS15655 or A17O_RS20675 | -
Adenosine Kinase | Adenosine + ATP → ADP + AMP + proton | cytosol | 2.7.1.20, 2.7.1.74 | WP_001269513.1 or A17O_RS17670 | -
5-Nucleotidase (dGMP) | dGMP + Water → Deoxyguanosine + hydrogenphosphate | cytosol | 3.1.3.5, 3.1.3.89 | A17O_RS15655 or A17O_RS20675 | -
3, 5-Cyclic-Nucleotide Phosphodiesterase | 3,5-cyclic GMP(1-) + Water → GMP + proton | cytosol | 3.1.4.17, 3.1.4.35 | A17O_RS01725 | -
Guanylate Kinase (GMP:ATP) | ATP + GMP ⇌ ADP + GDP | cytosol | 2.7.4.8 | (A17O_RS19910 or A17O_RS22140 or WP_001295237.1) or (A17O_RS22140 or WP_001295237.1 or A17O_RS19910) | -
guanylate kinase (GMPdATP) | dATP + GMP ⇌ dADP + GDP | cytosol | 2.7.4.8 | A17O_RS19910 or WP_001295237.1 or A17O_RS22140 | -
adenylate kinase (dATP) | AMP + dATP ⇌ ADP + dADP | cytosol | - | 1181771.3.1779_17.peg | -
Nucleoside-Diphosphate Kinase (ATP:dADP) | ATP + dADP ⇌ ADP + dATP | cytosol | 2.7.4.6 | A17O_RS04515 or WP_000963837.1 | -
ATP:AMP Phosphotransferase Ec:2.7.4.11 | ATP + dAMP(2-) ⇌ ADP + dADP | cytosol | 2.7.4.11 | WP_001220233.1 or A17O_RS15685 | -
GMP Reductase | GMP + 2 proton + Nicotinamide adenine dinucleotide phosphate - reduced → IMP + Nicotinamide adenine dinucleotide phosphate + Ammonium | cytosol | 1.7.1.7 | 1181771.3.1362.peg | -
Adenylosuccinate Synthase | L-aspartate + GTP + IMP → N6-(1,2-Dicarboxyethyl)-AMP + GDP + 2 proton + hydrogenphosphate | cytosol | 6.3.4.4 | 1181771.3.953.peg | -
IMP Dehydrogenase | Water + IMP + Nicotinamide adenine dinucleotide → proton + Nicotinamide adenine dinucleotide - reduced + Xanthosine 5-phosphate | cytosol | 1.1.1.205 | 1181771.3.4097_19.peg | -
GMP Synthase | ATP + L-glutamine + Water + Xanthosine 5-phosphate → AMP + L-glutamate + GMP + 2 proton + Diphosphate | cytosol | 6.3.5.2 | 1181771.3.4098_17.peg | -
5-Nucleotidase (GMP) | GMP + Water → Guanosine + hydrogenphosphate | cytosol | 3.1.3.5 | A17O_RS15655 or A17O_RS20675 | -
Guanosine ribohydrolase | Guanosine + Water → Guanine + D-ribose | cytosol | 3.2.2.1 | A17O_RS18020 or A17O_RS06165 | -
guanosine kinase | ATP + Guanosine → ADP + GMP + proton | cytosol | 2.7.1.73 | A17O_RS15670 | -
Guanosine Aminohydrolase | Guanosine + Water + proton ⇌ Ammonium + xanthosine | cytosol | 3.5.4.15 | A17O_RS07040 | -
Xanthosine hydrolase | Water + xanthosine → D-ribose + Xanthine | cytosol | 3.2.2.8 | A17O_RS18020 or A17O_RS06165 | -
5-Nucleotidase (XMP) | Water + Xanthosine 5-phosphate → hydrogenphosphate + xanthosine | cytosol | 3.1.3.5 | A17O_RS20675 or A17O_RS15655 | -
Ribonucleoside-Diphosphate Reductase (ADP) | ADP + Reduced thioredoxin → dADP + Water + Oxidized thioredoxin | cytosol | 1.17.4.1 | A17O_RS05800 or (A17O_RS03755 and A17O_RS03750 and A17O_RS03760) or A17O_RS05805 | -
Ribonucleoside-Diphosphate Reductase (GDP) | GDP + Reduced thioredoxin → dGDP + Water + Oxidized thioredoxin | cytosol | 1.17.4.1 | A17O_RS05800 or (A17O_RS03760 and A17O_RS03750 and A17O_RS03755) or A17O_RS05805 | -
Ribonucleoside-Diphosphate Reductase (UDP) | Reduced thioredoxin + UDP → dUDP + Water + Oxidized thioredoxin | cytosol | 1.17.4.1 | A17O_RS05800 or (A17O_RS03755 and A17O_RS03760 and A17O_RS03750) or A17O_RS05805 | -
ribonucleoside-triphosphate reductase (ATP) | ATP + Reduced thioredoxin → dATP + Water + Oxidized thioredoxin | cytosol | 1.17.4.2 | A17O_RS19210 | -
ribonucleoside-triphosphate reductase (GTP) | GTP + Reduced thioredoxin → dGTP + Water + Oxidized thioredoxin | cytosol | 1.17.4.2 | A17O_RS19210 | -
Sulfate Adenylyltransferase | ATP + proton + sulfate → 5-adenylyl sulfate(2-) + Diphosphate | cytosol | 2.7.7.4 | 1181771.3.4349_9.peg or 1181771.3.4350_10.peg | -
Adenylyl-Sulfate Kinase | 5-adenylyl sulfate(2-) + ATP → ADP + proton + Phosphoadenosine phosphosulfate | cytosol | 2.7.1.25 | 1181771.3.4348.peg | -
Thymidine Kinase (ATP:Thymidine) | ATP + Thymidine → ADP + dTMP + proton | cytosol | 2.7.1.145, 2.7.1.21 | (WP_000068076.1 or A17O_RS11555) or WP_001173673.1 | -
UMP Kinase | ATP + UMP ⇌ ADP + UDP | cytosol | 2.7.4.14, 2.7.4.22, 2.7.4.4 | (A17O_RS15685 or WP_001220233.1) or (A17O_RS19910 or A17O_RS22140 or WP_001295237.1) | -
ITPcytidine 5-phosphotransferase | Cytidine + ITP(3-) → CMP + proton + IDP(3-) | cytosol | 2.7.4.14 | (WP_000125016.1 or A17O_RS13330) or (A17O_RS03120 or WP_000808352.1) | -
Nucleoside-Diphosphate Kinase (ATP:IDP) | ATP + IDP(3-) ⇌ ADP + ITP(3-) | cytosol | 2.7.4.6 | A17O_RS04515 or WP_000963837.1 | -

Genes: A17O_RS19310, WP_001065715.1, A17O_RS22000, 1181771.3.1779_17.peg, A17O_RS15685, WP_001220233.1, A17O_RS01625, WP_000281696.1, A17O_RS21325, WP_001269513.1, A17O_RS17670, WP_000917117.1, A17O_RS01715, 1181771.3.4348.peg, 1181771.3.953.peg, A17O_RS07410, WP_001060231.1, A17O_RS17925, A17O_RS19305, A17O_RS01725, A17O_RS03225, WP_000207680.1, A17O_RS01055, A17O_RS06835, WP_001295424.1, A17O_RS03120, WP_000808352.1, WP_000125016.1, A17O_RS13330, WP_000567490.1, A17O_RS09525, WP_001234777.1, A17O_RS06840, A17O_RS19910, A17O_RS22140, WP_001295237.1, A17O_RS12500, WP_001257002.1, WP_000068076.1, A17O_RS11555, WP_001173673.1, A17O_RS18270, WP_000224877.1, 1181771.3.1362.peg, 1181771.3.4098_17.peg, A17O_RS18020, A17O_RS06165, A17O_RS15670, A17O_RS21470, WP_001309088.1, A17O_RS16620, A17O_RS02745, A17O_RS02740, A17O_RS02735, 1181771.3.4097_19.peg, A17O_RS04515, WP_000963837.1, 1181771.3.4111_16.peg, A17O_RS20675, A17O_RS15655, WP_000057068.1, A17O_RS22130, A17O_RS03215, A17O_RS05800, A17O_RS03755, A17O_RS03750, A17O_RS03760, A17O_RS05805, A17O_RS19210, 1181771.3.4349_9.peg, 1181771.3.4350_10.peg, 1181771.3.4431_20.peg, A17O_RS07040

Subsystem: Nucleotide interconversion